A KEGG organism pathway
Organism: Nitratiruptor sp. YY08-10 (Prokaryotes > Bacteria > Campylobacterota > Nitratiruptor)
Projected from a reference pathway through KEGG orthologs, so not all of it need apply to this organism.
Only part of this genome's gene assignments is listed here.

Genes:
  NitYY0810_C0530: tRNA-uridine 2-sulfurtransferase [K00566; EC 2.8.1.13]
  NitYY0810_C1765: cyclic pyranopterin monophosphate synthase [K03637; EC 4.6.1.17]

The pathway described above: Sulfur relay system - Nitratiruptor sp. YY08-10
KEGG pathway nih04122
Class: Genetic Information Processing > Folding, sorting and degradation

Ubiquitin and ubiquitin-like proteins (Ubls) are signalling messengers that control many cellular functions, such as cell proliferation, apoptosis, and DNA repair. It is suggested that Ub-protein modification evolved from prokaryotic sulfurtransfer systems. Molybdenum cofactor (Moco) and thiamin are sulfur-containing cofactors whose biosynthesis includes a key sulfur transfer step that uses unique sulfur carrier proteins, MoaD and ThiS. Ubiquitin, MoaD, and ThiS are all structurally related proteins whose C-termini are activated through adenylation by homologous E1-like enzymes. s2T biosynthesis may share similar chemistry with Moco and thiamin synthesis. In Saccharomyces cerevisiae, Urm1 and Uba4 function as part of a ubl protein conjugation system, though they have sequence homology to bacterial sulfur-transfer enzymes and the ability to function in sulfur transfer.
